Pathway: Valine, leucine and isoleucine biosynthesis - Streptococcus equi subsp. equi 4047
KEGG pathway seu00290
Organism: Streptococcus equi subsp. equi 4047 (Prokaryotes > Bacteria > Bacilli > Streptococcus)
Derived from the reference map by orthology, which does not show that the pathway is active here.
Class: Metabolism > Amino acid metabolism

Reactions:
- 3-Methyl-2-oxobutanoic acid => L-Valine. L-Valine + 2-Oxoglutarate <=> 3-Methyl-2-oxobutanoic acid + L-Glutamate (R01214, EC 2.6.1.42). Catalysed by branched-chain amino acid aminotransferase: SEQ_1337.
- (S)-3-Methyl-2-oxopentanoic acid => L-Isoleucine. L-Isoleucine + 2-Oxoglutarate <=> (S)-3-Methyl-2-oxopentanoic acid + L-Glutamate (R02199, EC 2.6.1.42). Catalysed by branched-chain amino acid aminotransferase: SEQ_1337.
- 3-Methyl-2-oxobutanoic acid <=> L-Valine. L-Valine + Pyruvate <=> 3-Methyl-2-oxobutanoic acid + L-Alanine (R01215, EC 2.6.1.66). Catalysed by alanine-synthesizing transaminase: SEQ_0458.
- L-Leucine <=> 4-Methyl-2-oxopentanoate. L-Leucine + 2-Oxoglutarate <=> 4-Methyl-2-oxopentanoate + L-Glutamate (R01090, EC 2.6.1.42). Catalysed by branched-chain amino acid aminotransferase: SEQ_1337.
